Path2Models BMID000000141650: Dioxin degradation
Organism: Cyanothece sp. (strain PCC 8801)
3 reactions and 2 genes.
The model assigns no subsystems; reactions are grouped by the KEGG pathway of their KEGG reaction, so a group may be only a fragment of its pathway. Arrows are two-way because the pipeline did not curate directions.

reaction | equation | compartment | EC | gene rule | PMID
MNXR353_i: acetaldehyde:NAD+ oxidoreductase (CoA-acetylating) | H(+) + NADH(2-) + acetyl-CoA(4-) <=> CoA + acetaldehyde + NAD(+) | intracellular | 1.2.1.10 | MetaCyc_GHLK_4220_MONOMER | -
MNXR59375_i: 4-Oxalocrotonate carboxy-lyase | H(+) + (3E)-2-oxohex-3-enedioate <=> CO(2) + 2-Hydroxy-2,4-pentadienoate | intracellular | 4.1.1.77 | - | -
MNXR3976_i: R02601 | H2O + 2-Hydroxy-2,4-pentadienoate <=> 4-hydroxy-2-oxopentanoate | intracellular | 4.2.1.-, 4.2.1.80 | MetaCyc_GHLK_3946_MONOMER | -

Genes: MetaCyc_GHLK_4220_MONOMER, MetaCyc_GHLK_3946_MONOMER